Organism: Saccharomyces cerevisiae S288C
Source: YMDB

Proteins:
Probable 1-acyl-sn-glycerol-3-phosphate acyltransferase (SLC1, YDL052C, P33333); Glycerol-3-phosphate O-acyltransferase 1 (GPT1, YBL011W, P32784); Glycerol-3-phosphate O-acyltransferase 2 (GPT2, YKR067W, P36148); Lysophospholipid acyltransferase (ALE1, YOR175C, Q08548); CDP-diacylglycerol--glycerol-3-phosphate 3-phosphatidyltransferase (PGS1, YCL004W, P25578); Phosphatidate cytidylyltransferase (CDS1, YBR029C, P38221); Cardiolipin synthase (CRD1, YDL142C, Q07560); Lipase 5 (TGL5, YOR081C, Q12043); Lipase 4 (TGL4, YKR089C, P36165); Phosphatidylglycerophosphatase GEP4, mitochondrial (GEP4, YHR100C, P38812); Taz1p (N1NWI7); Cld1p (N1P9W4); Mitochondrial distribution and morphology protein 35 (MDM35, YKL053C-A, O60200); Mitochondrial distribution and morphology protein 10 (MDM10, YAL010C, P18409); Maintenance of mitochondrial morphology protein 1 (MMM1, YLL006W, P41800); Mitochondrial distribution and morphology protein 34 (MDM34, YGL219C, P53083); Phosphatidate cytidylyltransferase, mitochondrial (TAM41, YGR046W, P53230); Protein UPS1, mitochondrial (UPS1, YLR193C, Q05776); Lysophosphatidic acid:oleoyl-CoA acyltransferase 1 (LOA1, YPR139C, Q06508); Mitochondrial distribution and morphology protein 12 (MDM12, YOL009C, Q92328)

Metabolites:
Coenzyme A; Glycerol 3-phosphate; Pyrophosphate; LPA(16:0/0:0); Cytidine triphosphate; Palmityl-CoA; Dihydroxyacetone phosphate; Cytidine monophosphate; NADPH; NADP; hexadec-2-enoyl-CoA; palmitoyl-CoA; hydron; water; phosphate; PA(14:1(9Z)/16:0); PA(16:0/16:1(9Z)); CL(14:1(9Z)/16:0/20:1(11Z)/20:1(13Z)); 1-MLCL(0:0/16:0/16:0/16:0); 2-MLCL(16:0/16:0/16:0/0:0); CDP-DG(14:1(9Z)/16:0); CDP-DG(20:1(11Z)/20:1(13Z)); PGP(14:1(9Z)/16:0); PG(14:1(9Z)/16:0); Glycerone phosphate

Reactions of these enzymes among the pathway's metabolites:
1. PA(14:1(9Z)/16:0) + Hydrogen Ion + Cytidine triphosphate => Pyrophosphate + CDP-DG(14:1(9Z)/16:0); enzyme: Phosphatidate cytidylyltransferase (CDS1), Phosphatidate cytidylyltransferase, mitochondrial (TAM41)
2. CDP-DG(14:1(9Z)/16:0) + Glycerol 3-phosphate => PGP(14:1(9Z)/16:0) + Hydrogen Ion + Cytidine monophosphate; enzyme: CDP-diacylglycerol--glycerol-3-phosphate 3-phosphatidyltransferase (PGS1)
3. PGP(14:1(9Z)/16:0) + Water => Phosphate + PG(14:1(9Z)/16:0); enzyme: Phosphatidylglycerophosphatase GEP4, mitochondrial (GEP4)
4. PG(14:1(9Z)/16:0) + CDP-DG(20:1(11Z)/20:1(13Z)) => Cytidine monophosphate + Hydrogen Ion + CL(14:1(9Z)/16:0/20:1(11Z)/20:1(13Z)); enzyme: Cardiolipin synthase (CRD1)
5. CL(14:1(9Z)/16:0/20:1(11Z)/20:1(13Z)) => 1-MLCL(0:0/16:0/16:0/16:0); enzyme: Cld1p (N1P9W4)
6. 2-MLCL(16:0/16:0/16:0/0:0) => CL(14:1(9Z)/16:0/20:1(11Z)/20:1(13Z)); enzyme: Taz1p (N1NWI7)

Pathway: Cardiolipin Biosynthesis CL(14:1(9Z)/16:0/20:1(11Z)/20:1(13Z)) (PW011082)